acetaldehyde biosynthesis I in Acutalibacter muris
Subsystem of KB18 (AGStecher/OMM12-Resource), a genome-scale metabolic model of Acutalibacter muris. It holds 17 reactions and 3 genes.

1. Ethanol:NAD+ oxidoreductase (rxn00543_c0), EC 1.1.1.1
   NAD + Ethanol <-> H+ + NADH + Acetaldehyde  (cytosol)
   Genes: QQR29307_1

2. Glycerol:NAD+ oxidoreductase (rxn00763_c0), EC 1.1.1.1
   NAD + Glycerol <-> H+ + NADH + D-Glyceraldehyde  (cytosol)
   Genes: QQR29307_1 or QQR29447_1 or QQR31850_1

3. Retinol:NAD+ oxidoreductase (rxn01530_c0), EC 1.1.1.1
   NAD + Retinol <-> H+ + NADH + Retinal  (cytosol)
   Genes: QQR29307_1

4. Propane-1,3-diol:NAD+ 1-oxidoreductase (rxn01710_c0), EC 1.1.1.1
   H+ + NADH + Propanal <-> NAD + Optal  (cytosol)
   Genes: QQR29307_1

5. Phenylethylalcohol:NAD+ oxidoreductase (rxn01902_c0), EC 1.1.1.1
   NAD + 2-phenylethanol <-> H+ + NADH + alpha-Tolualdehyde  (cytosol)
   Genes: QQR29307_1

6. 4-Hydroxyphenylethanol:NAD+ oxidoreductase (rxn02996_c0), EC 1.1.1.1
   NAD + Tyrosol <-> H+ + NADH + 4-Hydroxyphenylacetaldehyde  (cytosol)
   Genes: QQR29307_1

7. rxn03282 (rxn03282_c0), EC 1.1.1.1
   NAD + 5beta-Cholestane-3alpha,7alpha,26-triol <-> H+ + NADH + 3alpha,7alpha-Dihydroxy-5beta-cholestan-26-al  (cytosol)
   Genes: QQR29307_1

8. 3,4-Dihydroxyphenylethyleneglycol:NAD+ oxidoreductase (rxn03333_c0), EC 1.1.1.1
   NAD + 3,4-Dihydroxyphenylethyleneglycol <-> H+ + NADH + 3,4-Dihydroxymandelaldehyde  (cytosol)
   Genes: QQR29307_1

9. 3-Methylbutanol:NAD(P) oxidoreductase (rxn03955_c0), EC 1.1.1.1
   NAD + Isoamyl alcohol <-> H+ + NADH + 3-Methylbutanal  (cytosol)
   Genes: QQR29307_1

10. 1-hydroxymethylnaphthalene:NAD+ oxidoreductase (rxn04726_c0), EC 1.1.1.1
   NAD + 1-Naphthalenemethanol <-> H+ + NADH + 1-Naphthaldehyde  (cytosol)
   Genes: QQR29307_1

11. (2-naphthyl)methanol:NAD+ oxidoreductase (rxn04736_c0), EC 1.1.1.1
   NAD + (2-Naphthyl)methanol <-> H+ + NADH + 2-Naphthaldehyde  (cytosol)
   Genes: QQR29307_1

12. Trichloroethanol:NAD+ oxidoreductase (rxn04908_c0), EC 1.1.1.1
   H+ + NADH + Chloral hydrate -> H2O + NAD + Trichloroethanol  (cytosol)
   Genes: QQR29307_1

13. alcophosphamide:NAD+ oxidoreductase (rxn11809_c0), EC 1.1.1.1
   H+ + NADH + Aldophosphamide <-> NAD + Alcophosphamide  (cytosol)
   Genes: QQR29307_1

14. 2-phenyl-1,3-propanediol monocarbamate:NAD+ oxidoreductase (rxn11834_c0), EC 1.1.1.1
   NAD + 2-Phenyl-1,3-propanediol monocarbamate <-> H+ + NADH + 3-Carbamoyl-2-phenylpropionaldehyde  (cytosol)
   Genes: QQR29307_1

15. 4-hydroxy-5-phenyltetrahydro-1,3-oxazin-2-one:NAD+ oxidoreductase (rxn11838_c0), EC 1.1.1.1
   NAD + 4-Hydroxy-5-phenyltetrahydro-1,3-oxazin-2-one <-> H+ + NADH + 5-Phenyl-1,3-oxazinane-2,4-dione  (cytosol)
   Genes: QQR29307_1

16. trans-3-Chloro-2-propene-1-ol:NAD+ oxidoreductase (rxn14054_c0), EC 1.1.1.1
   NAD + trans-3-Chloro-2-propene-1-ol <-> H+ + NADH + 3-Chloroallyl aldehyde  (cytosol)
   Genes: QQR29307_1

17. cis-3-Chloro-2-propene-1-ol:NAD+ oxidoreductase (rxn14089_c0), EC 1.1.1.1
   NAD + cis-3-Chloro-2-propene-1-ol <-> H+ + NADH + cis-3-Chloroallyl aldehyde  (cytosol)
   Genes: QQR29307_1